# Quorum sensing - Sphingopyxis sp. QXT-31
KEGG pathway sphq02024
Organism: Sphingopyxis sp. QXT-31 (Prokaryotes > Bacteria > Alphaproteobacteria > Sphingopyxis)
Projected from a reference pathway through KEGG orthologs, so not all of it need apply to this organism.
Class: Cellular Processes > Cellular community - prokaryotes

Interactions and regulation (reference wiring, genes placed by orthology)
Key: -> activation, -| inhibition, => induced expression, =| repressed expression, --- binding, -+- dissociation, ..> indirect effect, -/- lost interaction, ... state change.
BWQ93_15625 [cciR] =| BWQ93_15625 [cciR]
BWQ93_07675 [crp]/BWQ93_10935 [crp]/BWQ93_11125 [crp] => BWQ93_12945 [zur]

Genes
BWQ93_05375: RNA-binding protein hfq [K03666]
BWQ93_07700: anthranilate synthase component I [K01657; EC 4.1.3.27]
BWQ93_07715: aminodeoxychorismate/anthranilate synthase component II [K01658; EC 4.1.3.27]
BWQ93_11130: 3-deoxy-7-phosphoheptulonate synthase [K01626; EC 2.5.1.54]
BWQ93_03040: DNA-binding response regulator [K07667]
BWQ93_02885: P-type conjugative transfer ATPase TrbB [K20527; EC 7.4.2.8]
BWQ93_15345: P-type conjugative transfer ATPase TrbB [K20527; EC 7.4.2.8]
BWQ93_02890: conjugal transfer protein TrbC [K20528]
BWQ93_15340: conjugal transfer protein TrbC [K20528]
BWQ93_02895: conjugal transfer protein [K20529]
BWQ93_15335: conjugal transfer protein [K20529]
BWQ93_02900: conjugal transfer protein TrbE [K20530; EC 7.4.2.8]
BWQ93_15330: conjugal transfer protein TrbE [K20530; EC 7.4.2.8]
BWQ93_02905: P-type conjugative transfer protein TrbJ [K20266]
BWQ93_15325: P-type conjugative transfer protein TrbJ [K20266]
BWQ93_02915: P-type conjugative transfer protein TrbL [K07344]
BWQ93_15315: P-type conjugative transfer protein TrbL [K07344]
BWQ93_02920: conjugal transfer protein TrbF [K20531]
BWQ93_15310: conjugal transfer protein TrbF [K20531]
BWQ93_02925: P-type conjugative transfer protein TrbG [K20532]
BWQ93_15305: P-type conjugative transfer protein TrbG [K20532]
BWQ93_15300: conjugal transfer protein TraI [K20533]
BWQ93_19305: hypothetical protein [K13075; EC 3.1.1.81]
BWQ93_15625: LuxR family transcriptional regulator [K19731]
BWQ93_06990: hypothetical protein [K01897; EC 6.2.1.3]
BWQ93_07160: AMP-dependent synthetase and ligase [K01897; EC 6.2.1.3]
BWQ93_12935: dicarboxylate--CoA ligase PimA [K01897; EC 6.2.1.3]
BWQ93_16710: long-chain fatty acid--CoA ligase [K01897; EC 6.2.1.3]
BWQ93_20220: long-chain fatty acid--CoA ligase [K01897; EC 6.2.1.3]
BWQ93_07675: Crp/Fnr family transcriptional regulator [K10914]
BWQ93_10935: hypothetical protein [K10914]
BWQ93_11125: cyclic nucleotide-binding protein [K10914]
BWQ93_12945: transcriptional repressor [K09823]
BWQ93_16990: GTP cyclohydrolase II [K01497; EC 3.5.4.25]
BWQ93_16430: riboflavin biosynthesis protein RibD [K11752; EC 3.5.4.26, 1.1.1.193]
BWQ93_14180: hypothetical protein [K09936]
BWQ93_06045: transporter [K18139]
BWQ93_18670: multidrug transporter [K18139]
BWQ93_03090: ABC transporter substrate-binding protein [K02035]
BWQ93_17470: membrane protein insertase YidC [K03217]
BWQ93_00665: preprotein translocase subunit SecE [K03073]
BWQ93_07685: preprotein translocase subunit SecG [K03075]
BWQ93_16185: preprotein translocase subunit SecY [K03076]
BWQ93_01240: preprotein translocase subunit YajC [K03210]
BWQ93_12090: preprotein translocase subunit SecA [K03070; EC 7.4.2.8]
BWQ93_13325: signal recognition particle-docking protein FtsY [K03110]
BWQ93_17425: protein-export chaperone SecB [K03071]
BWQ93_13305: signal recognition particle protein [K03106; EC 3.6.5.4]
BWQ93_00655: hypothetical protein [K01114; EC 3.1.4.3]
